Model Exported from COBRA Toolbox (BioSystemsUM/merlinv4_paper): Lipoic acid metabolism
Organism: Toxoplasma gondii ME49
13 reactions and 7 genes.

- ATP + (R)-Lipoate <-> Diphosphate + Lipoyl-AMP in the unknownCompartment1. ATP:lipoate adenylyltransferase, encoded by TGME49_266640 or TGME49_232580 or TGME49_219230 or TGME49_271820. Included by getKEGGModelForOrganism (using HMMs)
- Lipoyl-AMP + Lipoyl-carrier protein E2 -> AMP + Enzyme N6-(lipoyl)lysine in the unknownCompartment1. R12450, encoded by TGME49_271820. Included by getKEGGModelForOrganism (using HMMs)
- Lipoyl-carrier protein E2 + Dihydrolipoyl-AMP <-> AMP + 2 H+ + Enzyme N6-(lipoyl)lysine in the unknownCompartment1. R12435, encoded by TGME49_294902. Included by getKEGGModelForOrganism (using HMMs)
- Octanoyl-[acp] + Lipoyl-carrier protein E2 <-> Acyl-carrier protein + [Lipoyl-carrier protein E2]-N6-octanoyl-L-lysine in the unknownCompartment1. octanoyl-[acp]:lipoyl-carrier-protein-E2 N-octanoyltransferase, encoded by TGME49_271820 or TGME49_315640 or TGME49_294902. Included by getKEGGModelForOrganism (using HMMs)
- Octanoyl-[acp] + Glycine cleavage system H <-> Acyl-carrier protein + [Glycine cleavage system H]-N6-octanoyl-L-lysine in the unknownCompartment1. octanoyl-[acp]:Glycine-cleavage-system-H N-octanoyltransferase, encoded by TGME49_315640. Included by getKEGGModelForOrganism (using HMMs)
- 2 S-Adenosyl-L-methionine + 8 H+ + 2 Reduced [2Fe-2S] ferredoxin + [Fe-S] cluster scaffold protein carrying a [4Fe-4S]2+ cluster + [Glycine cleavage system H]-N6-octanoyl-L-lysine <-> 2 L-Methionine + 2 Hydrogen sulfide + Dihydrolipoylprotein + 2 5'-Deoxyadenosine + 4 Fe2+ + 2 Oxidized [2Fe-2S] ferredoxin + [Fe-S] cluster scaffold protein in the unknownCompartment1. [glycine cleavage system H]-N6-octanoyl-L-lysine:[Fe-S] cluster scaffold protein carrying a [4Fe-4S]2+ cluster sulfurtransferase, encoded by LIPA. Included by getKEGGModelForOrganism (using HMMs)
- 2 S-Adenosyl-L-methionine + 8 H+ + 2 Reduced [2Fe-2S] ferredoxin + [Fe-S] cluster scaffold protein carrying a [4Fe-4S]2+ cluster + [Lipoyl-carrier protein E2]-N6-octanoyl-L-lysine <-> 2 L-Methionine + 2 Hydrogen sulfide + 2 5'-Deoxyadenosine + 4 Fe2+ + Enzyme N6-(dihydrolipoyl)lysine + 2 Oxidized [2Fe-2S] ferredoxin + [Fe-S] cluster scaffold protein in the unknownCompartment1. [lipoyl-carrier protein E2]-N6-(octanoyl)-L-lysine:[Fe-S] cluster scaffold protein carrying a [4Fe-4S]2+ cluster sulfurtransferase, encoded by LIPA. Included by getKEGGModelForOrganism (using HMMs)
- Dihydrolipoylprotein + Lipoyl-carrier protein E2 <-> Enzyme N6-(dihydrolipoyl)lysine + Glycine cleavage system H in the unknownCompartment1. [glycine cleavage system H]-N6-[(R)-dihydrolipoyl]-L-lysine:[Lipoyl-carrier protein E2]-L-lysine dihydrolipoyltransferase, encoded by TGME49_271820. Included by getKEGGModelForOrganism (using HMMs)
- ATP + (R)-Lipoate + Glycine cleavage system H <-> Diphosphate + AMP + Lipoylprotein in the unknownCompartment1. [glycine cleavage system H]-L-lysine:(R)-lipoate ligase (AMP-forming), encoded by TGME49_271820. Included by getKEGGModelForOrganism (using HMMs)
- Octanoyl-CoA + Lipoyl-carrier protein E2 <-> CoA + [Lipoyl-carrier protein E2]-N6-octanoyl-L-lysine in the unknownCompartment1. octanoyl-CoA:lipoyl-carrier-protein-E2 N-octanoyltransferase, encoded by TGME49_271820. Included by getKEGGModelForOrganism (using HMMs)
- ATP + Octanoic acid + Lipoyl-carrier protein E2 -> Diphosphate + AMP + [Lipoyl-carrier protein E2]-N6-octanoyl-L-lysine in the unknownCompartment1. [lipoyl-carrier protein E2]-L-lysine:octanoate ligase (AMP-forming), encoded by TGME49_271820. Included by getKEGGModelForOrganism (using HMMs)
- ATP + Dihydrolipoate <-> Diphosphate + Dihydrolipoyl-AMP in the unknownCompartment1. R12434, encoded by TGME49_271820. Included by getKEGGModelForOrganism (using HMMs)
- ATP + (R)-Lipoate + Lipoyl-carrier protein E2 -> Diphosphate + AMP + Enzyme N6-(lipoyl)lysine in the unknownCompartment1. [lipoyl-carrier protein E2]-L-lysine:(R)-lipoate ligase (AMP-forming), encoded by TGME49_271820. Included by getKEGGModelForOrganism (using HMMs)